A KEGG organism pathway
Organism: Kosakonia cowanii (Prokaryotes > Bacteria > Enterobacteria > Kosakonia) (part 1 of 2)
Projected from a reference pathway through KEGG orthologs, so not all of it need apply to this organism.

Reaction sequence 1:
(1) D-Fructose 6-phosphate + D-Glyceraldehyde 3-phosphate <=> D-Erythrose 4-phosphate + D-Xylulose 5-phosphate (R01067, EC 2.2.1.1). Catalysed by transketolase: BWI95_06235, BWI95_19455, BWI95_19460, BWI95_21950.
(2) D-Erythrose 4-phosphate + D-Fructose 6-phosphate <=> Sedoheptulose 7-phosphate + D-Glyceraldehyde 3-phosphate. Sedoheptulose 7-phosphate + D-Glyceraldehyde 3-phosphate <=> D-Erythrose 4-phosphate + D-Fructose 6-phosphate (R08575, EC 2.2.1.2). Catalysed by transaldolase: BWI95_02175, BWI95_21945.
(3) Sedoheptulose 7-phosphate + D-Glyceraldehyde 3-phosphate <=> D-Ribose 5-phosphate + D-Xylulose 5-phosphate (R01641, EC 2.2.1.1). Catalysed by transketolase: BWI95_06235, BWI95_19455, BWI95_19460, BWI95_21950.
(4) D-Xylulose 5-phosphate <=> D-Ribulose 5-phosphate. D-Ribulose 5-phosphate <=> D-Xylulose 5-phosphate (R01529, EC 5.1.3.1). Catalysed by ribulose-phosphate 3-epimerase: BWI95_09575.
(5) D-Ribulose 5-phosphate <=> D-Ribose 5-phosphate. D-Ribose 5-phosphate <=> D-Ribulose 5-phosphate (R01056, EC 5.3.1.6). Catalysed by ribose 5-phosphate isomerase A: BWI95_06190.

Reaction sequence 2:
(1) D-Galacturonate <=> D-Tagaturonate (R01983, EC 5.3.1.12). Catalysed by glucuronate isomerase: BWI95_06990.
(2) D-Tagaturonate <=> D-Altronate. D-Altronate + NAD+ <=> D-Tagaturonate + NADH + H+ (R02555, EC 1.1.1.58). Catalysed by tagaturonate reductase: BWI95_15985.
(3) D-Altronate <=> 2-Dehydro-3-deoxy-D-gluconate. D-Altronate <=> 2-Dehydro-3-deoxy-D-gluconate + H2O (R01540, EC 4.2.1.7). Catalysed by altronate hydrolase: BWI95_06985.
(4) 2-Dehydro-3-deoxy-D-gluconate <=> 2-Dehydro-3-deoxy-6-phospho-D-gluconate. ATP + 2-Dehydro-3-deoxy-D-gluconate <=> ADP + 2-Dehydro-3-deoxy-6-phospho-D-gluconate (R01541, EC 2.7.1.45). Catalysed by 2-dehydro-3-deoxygluconokinase: BWI95_08725, BWI95_08925.
(5) 2-Dehydro-3-deoxy-6-phospho-D-gluconate <=> Pyruvate + D-Glyceraldehyde 3-phosphate. 2-Dehydro-3-deoxy-6-phospho-D-gluconate <=> D-Glyceraldehyde 3-phosphate + Pyruvate (R05605, EC 4.1.2.14). Catalysed by 2-dehydro-3-deoxyphosphogluconate aldolase / (4S)-4-hydroxy-2-oxoglutarate aldolase: BWI95_19055.

Reaction sequence 3:
(1) Sulfate <=> Adenylyl sulfate. ATP + Sulfate <=> Diphosphate + Adenylyl sulfate (R00529, EC 2.7.7.4). Catalysed by sulfate adenylyltransferase subunit 1: BWI95_05550; sulfate adenylyltransferase subunit 2: BWI95_05555.
(2) Adenylyl sulfate <=> 3'-Phosphoadenylyl sulfate. ATP + Adenylyl sulfate <=> ADP + 3'-Phosphoadenylyl sulfate (R00509, EC 2.7.1.25). Catalysed by adenylylsulfate kinase: BWI95_05545.
(3) 3'-Phosphoadenylyl sulfate <=> Sulfite. Thioredoxin + 3'-Phosphoadenylyl sulfate <=> Thioredoxin disulfide + Sulfite + Adenosine 3',5'-bisphosphate (R02021, EC 1.8.4.8). Catalysed by phosphoadenosine phosphosulfate reductase: BWI95_10245.
(4) Sulfite <=> Hydrogen sulfide. Hydrogen sulfide + 3 NADP+ + 3 H2O <=> Sulfite + 3 NADPH + 3 H+ (R00858, EC 1.8.1.2). Catalysed by sulfite reductase (NADPH) flavoprotein alpha-component: BWI95_10235; sulfite reductase (NADPH) hemoprotein beta-component: BWI95_10240.

Reaction sequence 4:
(1) Nitrate <=> Nitrite. Nitrite + Acceptor + H2O <=> Nitrate + Reduced acceptor (R00798, EC 1.7.99.-). Catalysed by nitrate reductase / nitrite oxidoreductase, alpha subunit: BWI95_17640; nitrate reductase / nitrite oxidoreductase, beta subunit: BWI95_17635; assimilatory nitrate reductase catalytic subunit: BWI95_16435; nitrate reductase gamma subunit: BWI95_17625. Alternatively: Nitrate + Hydroquinone <=> Nitrite + Quinone + H2O (R09497, EC 1.7.5.1). Catalysed by nitrate reductase / nitrite oxidoreductase, alpha subunit: BWI95_17640; nitrate reductase / nitrite oxidoreductase, beta subunit: BWI95_17635; nitrate reductase gamma subunit: BWI95_17625.
(2) Nitrite <=> Ammonia. Ammonia + 3 NAD+ + 2 H2O <=> Nitrite + 3 NADH + 3 H+ (R00787, EC 1.7.1.15). Catalysed by nitrite reductase (NADH) large subunit: BWI95_09600; nitrite reductase (NADH) small subunit: BWI95_09595.

Reaction sequence 5:
(1) Acetyl-CoA <=> Acetyl phosphate. Acetyl-CoA + Orthophosphate <=> CoA + Acetyl phosphate (R00230, EC 2.3.1.8). Catalysed by phosphate acetyltransferase: BWI95_21080.
(2) Acetyl phosphate <=> Acetate. ATP + Acetate <=> ADP + Acetyl phosphate (R00315, EC 2.7.2.1). Catalysed by acetate kinase: BWI95_21075.

Reaction sequence 6:
(1) Phosphoenolpyruvate + CO2 <=> Oxaloacetate. Orthophosphate + Oxaloacetate <=> H2O + Phosphoenolpyruvate + CO2 (R00345, EC 4.1.1.31). Catalysed by phosphoenolpyruvate carboxylase: BWI95_00920.
(2) Oxaloacetate <=> (S)-Malate. (S)-Malate + NAD+ <=> Oxaloacetate + NADH + H+ (R00342, EC 1.1.1.37). Catalysed by malate dehydrogenase: BWI95_07520.

Reaction sequence 7 (genes listed for only part of it):
(1) Acetyl-CoA <=> Pyruvate. 2 Reduced ferredoxin + Acetyl-CoA + CO2 + 2 H+ <=> 2 Oxidized ferredoxin + Pyruvate + CoA (R01196, EC 1.2.7.1). Catalysed by pyruvate-ferredoxin/flavodoxin oxidoreductase: BWI95_16895. Alternatively: Pyruvate + CoA + Oxidized flavodoxin <=> Acetyl-CoA + CO2 + Reduced flavodoxin (R10866, EC 1.2.8.1). Catalysed by pyruvate-ferredoxin/flavodoxin oxidoreductase: BWI95_16895.
(2) Pyruvate <=> Phosphoenolpyruvate. ATP + Pyruvate + H2O <=> AMP + Phosphoenolpyruvate + Orthophosphate (R00199, EC 2.7.9.2). Catalysed by pyruvate, water dikinase: BWI95_15245.
(3) Phosphoenolpyruvate <=> Oxaloacetate. Reaction R00345 (BWI95_00920), as in step 1 of reaction sequence 6.
(4) Oxaloacetate <=> (S)-Malate. Reaction R00342 (BWI95_07520), as in step 2 of reaction sequence 6.
(5) (S)-Malate <=> Fumarate. (S)-Malate <=> Fumarate + H2O (R01082, EC 4.2.1.2). Catalysed by fumarate hydratase D: BWI95_15155; fumarate hydratase, class I: BWI95_15620, BWI95_18215; fumarate hydratase, class II: BWI95_15625.
(6) Fumarate <=> Succinate. Quinone + Succinate <=> Hydroquinone + Fumarate (R02164, EC 1.3.5.1). Catalysed by succinate dehydrogenase flavoprotein subunit: BWI95_12390; succinate dehydrogenase iron-sulfur subunit: sdhB (BWI95_12395); succinate dehydrogenase cytochrome b subunit: sdhC (BWI95_12380); succinate dehydrogenase membrane anchor subunit: BWI95_12385; succinate dehydrogenase flavoprotein subunit: BWI95_03445; succinate dehydrogenase iron-sulfur subunit: BWI95_03450; succinate dehydrogenase subunit C: BWI95_03455; succinate dehydrogenase subunit D: BWI95_03460. Alternatively: Succinate + NAD+ <=> Fumarate + NADH + H+ (R00402, EC 1.3.1.6). Catalysed by fumarate reductase (NADH): BWI95_18205.
(7) Succinate <=> Succinyl-CoA. ATP + Succinate + CoA <=> ADP + Orthophosphate + Succinyl-CoA (R00405, EC 6.2.1.5). Catalysed by succinyl-CoA synthetase alpha subunit: BWI95_12415; succinyl-CoA synthetase beta subunit: BWI95_12410.
(8) Succinyl-CoA <=> 2-Oxoglutarate. Reaction R01197. No gene is listed for this step.
(9) 2-Oxoglutarate <=> Isocitrate. Isocitrate + NADP+ <=> 2-Oxoglutarate + CO2 + NADPH + H+ (R00267, EC 1.1.1.42). Catalysed by isocitrate dehydrogenase: BWI95_14520.
(10) Isocitrate <=> cis-Aconitate. Isocitrate <=> cis-Aconitate + H2O (R01900, EC 4.2.1.3). Catalysed by aconitate hydratase 2 / 2-methylisocitrate dehydratase: BWI95_01700.
(11) cis-Aconitate <=> Citrate. Citrate <=> cis-Aconitate + H2O (R01325, EC 4.2.1.3). Catalysed by aconitate hydratase 2 / 2-methylisocitrate dehydratase: BWI95_01700.
(12) Citrate <=> (3S)-Citryl-CoA. Reaction R01322. No gene is listed for this step.
(13) (3S)-Citryl-CoA <=> Oxaloacetate + Acetyl-CoA. Reaction R00354. No gene is listed for this step.

Reaction sequence 8 (genes listed for only part of it):
(1) CO2 + D-Ribulose 1,5-bisphosphate <=> 3-Phospho-D-glycerate. Reaction R00024. No gene is listed for this step.
(2) 3-Phospho-D-glycerate <=> 3-Phospho-D-glyceroyl phosphate. ATP + 3-Phospho-D-glycerate <=> ADP + 3-Phospho-D-glyceroyl phosphate (R01512, EC 2.7.2.3). Catalysed by phosphoglycerate kinase: BWI95_06220.
(3) 3-Phospho-D-glyceroyl phosphate <=> D-Glyceraldehyde 3-phosphate. D-Glyceraldehyde 3-phosphate + Orthophosphate + NAD+ <=> 3-Phospho-D-glyceroyl phosphate + NADH + H+ (R01061, EC 1.2.1.12). Catalysed by glyceraldehyde 3-phosphate dehydrogenase (phosphorylating): BWI95_14970, BWI95_18150.
(4) D-Glyceraldehyde 3-phosphate <=> Glycerone phosphate (R01015, EC 5.3.1.1). Catalysed by triosephosphate isomerase (TIM): BWI95_01035.
(5) D-Glyceraldehyde 3-phosphate + Glycerone phosphate <=> D-Fructose 1,6-bisphosphate. D-Fructose 1,6-bisphosphate <=> Glycerone phosphate + D-Glyceraldehyde 3-phosphate (R01068, EC 4.1.2.13). Catalysed by fructose-bisphosphate aldolase, class II: BWI95_03755, BWI95_06215; fructose-bisphosphate aldolase, class I: BWI95_20310.
(6) D-Fructose 1,6-bisphosphate <=> D-Fructose 6-phosphate. D-Fructose 1,6-bisphosphate + H2O <=> D-Fructose 6-phosphate + Orthophosphate (R00762, EC 3.1.3.11). Catalysed by fructose-1,6-bisphosphatase II: BWI95_01015; fructose-1,6-bisphosphatase I: BWI95_03100.
(7) D-Fructose 6-phosphate + D-Glyceraldehyde 3-phosphate <=> D-Erythrose 4-phosphate + D-Xylulose 5-phosphate. Reaction R01067 (BWI95_06235, BWI95_19455, BWI95_19460, BWI95_21950), as in step 1 of reaction sequence 1.
(8) D-Erythrose 4-phosphate + Glycerone phosphate <=> Sedoheptulose 1,7-bisphosphate. Sedoheptulose 1,7-bisphosphate <=> Glycerone phosphate + D-Erythrose 4-phosphate (R01829, EC 4.1.2.13). Catalysed by fructose-bisphosphate aldolase, class II: BWI95_03755, BWI95_06215; fructose-bisphosphate aldolase, class I: BWI95_20310.
(9) From the product of step 7: D-Erythrose 4-phosphate + D-Fructose 6-phosphate <=> Sedoheptulose 7-phosphate + D-Glyceraldehyde 3-phosphate. Reaction R08575 (BWI95_02175, BWI95_21945), as in step 2 of reaction sequence 1.
(10) From the product of step 8: Sedoheptulose 1,7-bisphosphate <=> Sedoheptulose 7-phosphate. Reaction R01845. No gene is listed for this step.
(11) Sedoheptulose 7-phosphate + D-Glyceraldehyde 3-phosphate <=> D-Ribose 5-phosphate + D-Xylulose 5-phosphate. Reaction R01641 (BWI95_06235, BWI95_19455, BWI95_19460, BWI95_21950), as in step 3 of reaction sequence 1.
(12) D-Ribose 5-phosphate <=> D-Ribulose 5-phosphate. Reaction R01056 (BWI95_06190), as in step 5 of reaction sequence 1.
(13) From the product of step 11: D-Xylulose 5-phosphate <=> D-Ribulose 5-phosphate. Reaction R01529 (BWI95_09575), as in step 4 of reaction sequence 1.
(14) D-Ribulose 5-phosphate <=> D-Ribulose 1,5-bisphosphate. ATP + D-Ribulose 5-phosphate <=> ADP + D-Ribulose 1,5-bisphosphate (R01523, EC 2.7.1.19). Catalysed by phosphoribulokinase: BWI95_09665.

Reaction sequence 9 (genes listed for only part of it):
(1) beta-D-Glucose 6-phosphate <=> D-Glucono-1,5-lactone 6-phosphate. Reaction R02736 or R10907. No gene is listed for this step.
(2) D-Glucono-1,5-lactone 6-phosphate <=> 6-Phospho-D-gluconate. D-Glucono-1,5-lactone 6-phosphate + H2O <=> 6-Phospho-D-gluconate (R02035, EC 3.1.1.31). Catalysed by 6-phosphogluconolactonase: BWI95_12600.
(3) 6-Phospho-D-gluconate <=> D-Ribulose 5-phosphate. 6-Phospho-D-gluconate + NADP+ <=> D-Ribulose 5-phosphate + CO2 + NADPH + H+ (R01528, EC 1.1.1.44). Catalysed by 6-phosphogluconate dehydrogenase: BWI95_20010. Alternatively: 6-Phospho-D-gluconate + NAD+ <=> D-Ribulose 5-phosphate + CO2 + NADH + H+ (R10221, EC 1.1.1.343). Catalysed by 6-phosphogluconate dehydrogenase: BWI95_20010.
(4) D-Ribulose 5-phosphate <=> D-Xylulose 5-phosphate. Reaction R01529 (BWI95_09575), as in step 4 of reaction sequence 1.
(5) From the product of step 3: D-Ribulose 5-phosphate <=> D-Ribose 5-phosphate. Reaction R01056 (BWI95_06190), as in step 5 of reaction sequence 1.
(6) D-Ribose 5-phosphate + D-Xylulose 5-phosphate <=> Sedoheptulose 7-phosphate + D-Glyceraldehyde 3-phosphate. Reaction R01641 (BWI95_06235, BWI95_19455, BWI95_19460, BWI95_21950), as in step 3 of reaction sequence 1.
(7) Sedoheptulose 7-phosphate + D-Glyceraldehyde 3-phosphate <=> D-Erythrose 4-phosphate + D-Fructose 6-phosphate. Reaction R08575 (BWI95_02175, BWI95_21945), as in step 2 of reaction sequence 1.
(8) D-Erythrose 4-phosphate + D-Xylulose 5-phosphate <=> D-Fructose 6-phosphate + D-Glyceraldehyde 3-phosphate. Reaction R01067 (BWI95_06235, BWI95_19455, BWI95_19460, BWI95_21950), as in step 1 of reaction sequence 1.
(9) D-Fructose 6-phosphate <=> alpha-D-Glucose 6-phosphate. alpha-D-Glucose 6-phosphate <=> D-Fructose 6-phosphate (R13199, EC 5.3.1.9). Catalysed by glucose-6-phosphate isomerase: BWI95_04140.
(10) alpha-D-Glucose 6-phosphate <=> beta-D-Glucose 6-phosphate (R02739, EC 5.1.3.15, 5.3.1.9). Catalysed by glucose-6-phosphate 1-epimerase: BWI95_14965; glucose-6-phosphate isomerase: BWI95_04140.

Reaction sequence 10 (genes listed for only part of it):
(1) Glycine <=> L-Serine. 5,10-Methylenetetrahydrofolate + Glycine + H2O <=> Tetrahydrofolate + L-Serine (R00945, EC 2.1.2.1). Catalysed by glycine hydroxymethyltransferase: BWI95_00435.
(2) L-Serine <=> Hydroxypyruvate. Reaction R00588. No gene is listed for this step.
(3) Hydroxypyruvate <=> D-Glycerate. D-Glycerate + NAD+ <=> Hydroxypyruvate + NADH + H+ (R01388, EC 1.1.1.29, 1.1.1.81). Catalysed by glycerate dehydrogenase: BWI95_10645; glyoxylate/hydroxypyruvate/2-ketogluconate reductase: BWI95_08715; glyoxylate/hydroxypyruvate reductase: BWI95_13970.
(4) D-Glycerate <=> 2-Phospho-D-glycerate. D-Glycerate + ATP <=> 2-Phospho-D-glycerate + ADP (R08572, EC 2.7.1.165). Catalysed by glycerate 2-kinase: BWI95_07070, BWI95_10175.
(5) 2-Phospho-D-glycerate <=> Phosphoenolpyruvate. 2-Phospho-D-glycerate <=> Phosphoenolpyruvate + H2O (R00658, EC 4.2.1.11). Catalysed by enolase 1/2/3: BWI95_10205.
(6) Phosphoenolpyruvate <=> Oxaloacetate. Reaction R00345 (BWI95_00920), as in step 1 of reaction sequence 6.
(7) Oxaloacetate <=> (S)-Malate. Reaction R00342 (BWI95_07520), as in step 2 of reaction sequence 6.
(8) (S)-Malate <=> L-Malyl-CoA. Reaction R01256. No gene is listed for this step.
(9) L-Malyl-CoA <=> Glyoxylate. Reaction R00473. No gene is listed for this step.
(10) Glyoxylate <=> Glycine. Reaction R00588. No gene is listed for this step.

Reaction sequence 11 (genes listed for only part of it):
(1) Oxaloacetate + Propanoyl-CoA <=> 2-Methylcitrate. Reaction R00931. No gene is listed for this step.
(2) 2-Methylcitrate <=> 2-Methyl-trans-aconitate. Reaction R11263. No gene is listed for this step.
(3) 2-Methyl-trans-aconitate <=> (Z)-But-2-ene-1,2,3-tricarboxylate. Reaction R11264. No gene is listed for this step.
(4) (Z)-But-2-ene-1,2,3-tricarboxylate <=> (2S,3R)-3-Hydroxybutane-1,2,3-tricarboxylate. (2S,3R)-3-Hydroxybutane-1,2,3-tricarboxylate <=> (Z)-But-2-ene-1,2,3-tricarboxylate + H2O (R04425, EC 4.2.1.99). Catalysed by aconitate hydratase 2 / 2-methylisocitrate dehydratase: BWI95_01700.
(5) (2S,3R)-3-Hydroxybutane-1,2,3-tricarboxylate <=> Succinate. (2S,3R)-3-Hydroxybutane-1,2,3-tricarboxylate <=> Pyruvate + Succinate (R00409, EC 4.1.3.30). Catalysed by isocitrate/methylisocitrate lyase: BWI95_04240.
(6) Succinate <=> Fumarate. Reaction R02164 (BWI95_12390, sdhB, sdhC, BWI95_12385, BWI95_03445, BWI95_03450, BWI95_03455, BWI95_03460), as in step 6 of reaction sequence 7.
(7) Fumarate <=> (S)-Malate. Reaction R01082 (BWI95_15155, BWI95_15620, BWI95_18215, BWI95_15625), as in step 5 of reaction sequence 7.
(8) (S)-Malate <=> Oxaloacetate. Reaction R00342 (BWI95_07520), as in step 2 of reaction sequence 6. Alternatively: (S)-Malate + Quinone <=> Oxaloacetate + Hydroquinone (R00361, EC 1.1.5.4). Catalysed by malate dehydrogenase (quinone): BWI95_18180, BWI95_20795.

Further reactions:
- Acetyl-CoA <=> Malonyl-CoA. ATP + Acetyl-CoA + HCO3- <=> ADP + Orthophosphate + Malonyl-CoA (R00742, EC 6.4.1.2). Catalysed by acetyl-CoA carboxylase, biotin carboxylase subunit: BWI95_07635; acetyl-CoA carboxylase carboxyl transferase subunit alpha: BWI95_01410; acetyl-CoA carboxylase carboxyl transferase subunit beta: BWI95_21175; acetyl-CoA carboxylase biotin carboxyl carrier protein: BWI95_07630.
- 3-Hydroxypropionyl-CoA <=> Propenoyl-CoA. 3-Hydroxypropionyl-CoA <=> Propenoyl-CoA + H2O (R03045, EC 4.2.1.17). Catalysed by 3-hydroxyacyl-CoA dehydrogenase / enoyl-CoA hydratase / 3-hydroxybutyryl-CoA epimerase: BWI95_21265; 3-hydroxyacyl-CoA dehydrogenase / enoyl-CoA hydratase / 3-hydroxybutyryl-CoA epimerase / enoyl-CoA isomerase: BWI95_22600.
- Propenoyl-CoA <=> Propanoyl-CoA. Propanoyl-CoA + NADP+ <=> Propenoyl-CoA + NADPH + H+ (R00919, EC 1.3.1.-). Catalysed by acrylyl-CoA reductase (NADPH): BWI95_19840.
- Crotonoyl-CoA <=> (S)-3-Hydroxybutanoyl-CoA. (S)-3-Hydroxybutanoyl-CoA <=> Crotonoyl-CoA + H2O (R03026, EC 4.2.1.17). Catalysed by 3-hydroxyacyl-CoA dehydrogenase / enoyl-CoA hydratase / 3-hydroxybutyryl-CoA epimerase: BWI95_21265; 3-hydroxyacyl-CoA dehydrogenase / enoyl-CoA hydratase / 3-hydroxybutyryl-CoA epimerase / enoyl-CoA isomerase: BWI95_22600.
- (S)-3-Hydroxybutanoyl-CoA <=> Acetoacetyl-CoA. (S)-3-Hydroxybutanoyl-CoA + NAD+ <=> Acetoacetyl-CoA + NADH + H+ (R01975, EC 1.1.1.35). Catalysed by 3-hydroxyacyl-CoA dehydrogenase / enoyl-CoA hydratase / 3-hydroxybutyryl-CoA epimerase: BWI95_21265; 3-hydroxyacyl-CoA dehydrogenase / enoyl-CoA hydratase / 3-hydroxybutyryl-CoA epimerase / enoyl-CoA isomerase: BWI95_22600.
- Acetoacetyl-CoA <=> Acetyl-CoA. 2 Acetyl-CoA <=> CoA + Acetoacetyl-CoA (R00238, EC 2.3.1.16, 2.3.1.9). Catalysed by acetyl-CoA C-acetyltransferase: BWI95_05815; acetyl-CoA acyltransferase: BWI95_21270, BWI95_22605.
- 2-Hydroxymuconate <=> gamma-Oxalocrotonate (R03966, EC 5.3.2.6). Catalysed by 4-oxalocrotonate tautomerase: BWI95_16075, BWI95_22075.
- Acetaldehyde <=> Acetyl-CoA. Acetaldehyde + CoA + NAD+ <=> Acetyl-CoA + NADH + H+ (R00228, EC 1.2.1.10). Catalysed by acetaldehyde dehydrogenase / alcohol dehydrogenase: BWI95_17565.
- 2-Hydroxy-5-methyl-cis,cis-muconate <=> 2-Oxo-5-methyl-cis-muconate (R05389, EC 5.3.2.6). Catalysed by 4-oxalocrotonate tautomerase: BWI95_16075, BWI95_22075.
- Oxaloacetate + Acetyl-CoA <=> Citrate. Citrate + CoA <=> Acetyl-CoA + H2O + Oxaloacetate (R00351, EC 2.3.3.1). Catalysed by citrate synthase: BWI95_12370.
- Isocitrate <=> Oxalosuccinate. Isocitrate + NADP+ <=> Oxalosuccinate + NADPH + H+ (R01899, EC 1.1.1.42). Catalysed by isocitrate dehydrogenase: BWI95_14520.
- Oxalosuccinate <=> 2-Oxoglutarate. Oxalosuccinate <=> 2-Oxoglutarate + CO2 (R00268, EC 1.1.1.42). Catalysed by isocitrate dehydrogenase: BWI95_14520.
- 2-Oxoglutarate <=> L-Glutamate. L-Glutamate + NADP+ + H2O <=> 2-Oxoglutarate + Ammonia + NADPH + H+ (R00248, EC 1.4.1.13, 1.4.1.4). Catalysed by glutamate dehydrogenase (NADP+): BWI95_15020; glutamate synthase (NADPH) large chain: BWI95_07460; glutamate synthase (NADPH) small chain: BWI95_07465.
- 5-Oxopentanoate <=> Glutarate. 5-Oxopentanoate + NAD+ + H2O <=> Glutarate + NADH + H+ (R02401, EC 1.2.1.20). Catalysed by succinate-semialdehyde dehydrogenase / glutarate-semialdehyde dehydrogenase: BWI95_02480, gabD (BWI95_07550).
- L-Lysine <=> D-Lysine (R00460, EC 5.1.1.10). Catalysed by amino-acid racemase: BWI95_05760.
- 2-Oxoadipate <=> (R)-2-Hydroxyglutarate. 2-Oxoadipate + Oxygen <=> (R)-2-Hydroxyglutarate + CO2 (R13011, EC 1.13.11.93). Catalysed by 2-oxoadipate dioxygenase/decarboxylase: BWI95_16760.
- (R)-2-Hydroxyglutarate <=> 2-Oxoglutarate (R13036, EC 1.1.-.-). Catalysed by (R)-2-hydroxyglutarate dehydrogenase: BWI95_15270.
- 5-Carboxy-2-pentenoyl-CoA <=> (3S)-3-Hydroxyadipyl-CoA. 5-Carboxy-2-pentenoyl-CoA + H2O <=> (3S)-3-Hydroxyadipyl-CoA (R06942, EC 4.2.1.17). Catalysed by 3-hydroxyacyl-CoA dehydrogenase / enoyl-CoA hydratase / 3-hydroxybutyryl-CoA epimerase: BWI95_21265; 3-hydroxyacyl-CoA dehydrogenase / enoyl-CoA hydratase / 3-hydroxybutyryl-CoA epimerase / enoyl-CoA isomerase: BWI95_22600.
- (3S)-3-Hydroxyadipyl-CoA <=> 3-Oxoadipyl-CoA. (3S)-3-Hydroxyadipyl-CoA + NAD+ <=> 3-Oxoadipyl-CoA + NADH + H+ (R06941, EC 1.1.1.35). Catalysed by 3-hydroxyacyl-CoA dehydrogenase / enoyl-CoA hydratase / 3-hydroxybutyryl-CoA epimerase: BWI95_21265; 3-hydroxyacyl-CoA dehydrogenase / enoyl-CoA hydratase / 3-hydroxybutyryl-CoA epimerase / enoyl-CoA isomerase: BWI95_22600.
- 3-Oxoadipyl-CoA <=> Succinyl-CoA. Succinyl-CoA + Acetyl-CoA <=> CoA + 3-Oxoadipyl-CoA (R00829, EC 2.3.1.16). Catalysed by acetyl-CoA acyltransferase: BWI95_21270, BWI95_22605.
- Acetate <=> Acetyl-CoA. ATP + Acetate + CoA <=> AMP + Diphosphate + Acetyl-CoA (R00235, EC 6.2.1.1). Catalysed by acetyl-CoA synthetase: BWI95_03840.
- CO2 <=> Formate. CO2 + Hydrogen <=> Formate (R12754, EC 1.17.98.5). Catalysed by formate dehydrogenase (hydrogenase) / hydrogen-dependent carbon dioxide reductase: BWI95_03805, BWI95_03810, BWI95_05220.
- 10-Formyltetrahydrofolate <=> 5,10-Methenyltetrahydrofolate. 5,10-Methenyltetrahydrofolate + H2O <=> 10-Formyltetrahydrofolate + H+ (R01655, EC 3.5.4.9). Catalysed by methylenetetrahydrofolate dehydrogenase (NADP+) / methenyltetrahydrofolate cyclohydrolase: BWI95_11600.
- 5,10-Methenyltetrahydrofolate <=> 5,10-Methylenetetrahydrofolate. 5,10-Methylenetetrahydrofolate + NADP+ <=> 5,10-Methenyltetrahydrofolate + NADPH (R01220, EC 1.5.1.5). Catalysed by methylenetetrahydrofolate dehydrogenase (NADP+) / methenyltetrahydrofolate cyclohydrolase: BWI95_11600.
- 5,10-Methylenetetrahydrofolate <=> 5-Methyltetrahydrofolate. 5-Methyltetrahydrofolate + NAD+ <=> 5,10-Methylenetetrahydrofolate + NADH + H+ (R07168, EC 1.5.1.54). Catalysed by methylenetetrahydrofolate reductase (NADH): BWI95_00940.
- L-Lysine <=> Cadaverine. L-Lysine <=> Cadaverine + CO2 (R00462, EC 4.1.1.18). Catalysed by lysine decarboxylase: BWI95_01405.
- Cadaverine <=> 5-Aminopentanal. Cadaverine + 2-Oxoglutarate <=> 5-Aminopentanal + L-Glutamate (R12214, EC 2.6.1.82). Catalysed by putrescine aminotransferase: BWI95_06950.
- (2R)-3-Sulfolactate <=> 3-Sulfopyruvate. (2R)-3-Sulfolactate + NAD+ <=> 3-Sulfopyruvate + NADH + H+ (R07136, EC 1.1.1.37). Catalysed by malate dehydrogenase: BWI95_07520.
- D-Galactonate <=> 2-Dehydro-3-deoxy-D-galactonate. D-Galactonate <=> 2-Dehydro-3-deoxy-D-galactonate + H2O (R03033, EC 4.2.1.6). Catalysed by galactonate dehydratase: BWI95_08010.
- L-Aspartate <=> 4-Phospho-L-aspartate. ATP + L-Aspartate <=> ADP + 4-Phospho-L-aspartate (R00480, EC 2.7.2.4). Catalysed by aspartate kinase: BWI95_04145; bifunctional aspartokinase / homoserine dehydrogenase 1: BWI95_02200; bifunctional aspartokinase / homoserine dehydrogenase 2: metL (BWI95_00945).
- 4-Phospho-L-aspartate <=> L-Aspartate 4-semialdehyde. L-Aspartate 4-semialdehyde + Orthophosphate + NADP+ <=> 4-Phospho-L-aspartate + NADPH + H+ (R02291, EC 1.2.1.11). Catalysed by aspartate-semialdehyde dehydrogenase: BWI95_03790.
- L-Ribulose 5-phosphate <=> D-Xylulose 5-phosphate (R05850, EC 5.1.3.4). Catalysed by L-ribulose-5-phosphate 4-epimerase: BWI95_01995.
- D-Fructose 6-phosphate <=> D-Fructose 1,6-bisphosphate. ATP + D-Fructose 6-phosphate <=> ADP + D-Fructose 1,6-bisphosphate (R00756, EC 2.7.1.11). Catalysed by 6-phosphofructokinase 1: BWI95_01055; 6-phosphofructokinase 2: BWI95_15135.
- 6-Phospho-D-gluconate <=> 2-Dehydro-3-deoxy-6-phospho-D-gluconate. 6-Phospho-D-gluconate <=> 2-Dehydro-3-deoxy-6-phospho-D-gluconate + H2O (R02036, EC 4.2.1.12). Catalysed by phosphogluconate dehydratase: BWI95_19060.
- Oxaloacetate <=> Phosphoenolpyruvate. ATP + Oxaloacetate <=> ADP + Phosphoenolpyruvate + CO2 (R00341, EC 4.1.1.49). Catalysed by phosphoenolpyruvate carboxykinase (ATP): BWI95_09490.
- (S)-Malate <=> Pyruvate + CO2. (S)-Malate + NADP+ <=> Pyruvate + CO2 + NADPH + H+ (R00216, EC 1.1.1.40). Catalysed by malate dehydrogenase (oxaloacetate-decarboxylating)(NADP+): BWI95_21940.
- 2-Oxo-2,3-dihydrofuran-5-acetate <=> 3-Oxoadipate. 2-Oxo-2,3-dihydrofuran-5-acetate + H2O <=> 3-Oxoadipate (R02991, EC 3.1.1.24). Catalysed by 3-oxoadipate enol-lactonase: BWI95_21615.
- Acetaldehyde <=> Acetate. Acetaldehyde + NADP+ + H2O <=> Acetate + NADPH + H+ (R00711, EC 1.2.1.-). Catalysed by aldehyde dehydrogenase: BWI95_18160.
- Glycolaldehyde <=> Glycolate. Glycolaldehyde + NAD+ + H2O <=> Glycolate + NADH + H+ (R01333, EC 1.2.1.21). Catalysed by lactaldehyde dehydrogenase / glycolaldehyde dehydrogenase: BWI95_16820.
- Glycolate <=> Glyoxylate. Glycolate + NADP+ <=> Glyoxylate + NADPH + H+ (R00465, EC 1.1.1.79). Catalysed by glyoxylate/hydroxypyruvate/2-ketogluconate reductase: BWI95_08715; glyoxylate/hydroxypyruvate reductase: BWI95_13970.
- Glycolate <=> Glyoxylate. Glycolate + NAD+ <=> Glyoxylate + NADH + H+ (R00717, EC 1.1.1.29). Catalysed by glycerate dehydrogenase: BWI95_10645.
- Pyruvate <=> Phosphoenolpyruvate. ATP + Pyruvate <=> ADP + Phosphoenolpyruvate (R00200, EC 2.7.1.40). Catalysed by pyruvate kinase: BWI95_15340, BWI95_19075.
- Pyruvate <=> Acetyl-CoA. Pyruvate + CoA + NAD+ <=> Acetyl-CoA + CO2 + NADH + H+ (R00209, EC 1.2.1.104). Catalysed by pyruvate dehydrogenase E1 component: BWI95_01730; dihydrolipoyl dehydrogenase: BWI95_01720, BWI95_11225; pyruvate dehydrogenase E2 component (dihydrolipoyllysine-residue acetyltransferase): aceF (BWI95_01725), BWI95_11220.
- Succinate semialdehyde <=> Succinate. Succinate semialdehyde + NAD+ + H2O <=> Succinate + NADH + H+ (R00713, EC 1.2.1.16, 1.2.1.24). Catalysed by succinate-semialdehyde dehydrogenase / glutarate-semialdehyde dehydrogenase: BWI95_02480, gabD; succinate-semialdehyde dehydrogenase: BWI95_15950.
- Succinate semialdehyde <=> Succinate. Succinate semialdehyde + NADP+ + H2O <=> Succinate + NADPH + H+ (R00714, EC 1.2.1.16, 1.2.1.79). Catalysed by succinate-semialdehyde dehydrogenase / glutarate-semialdehyde dehydrogenase: BWI95_02480, gabD; succinate-semialdehyde dehydrogenase: BWI95_15950.
- L-Glutamate <=> L-Glutamine. 2 L-Glutamate + NADP+ <=> L-Glutamine + 2-Oxoglutarate + NADPH + H+ (R00114, EC 1.4.1.13). Catalysed by glutamate synthase (NADPH) large chain: BWI95_07460; glutamate synthase (NADPH) small chain: BWI95_07465.
- 2-Oxoglutarate <=> Succinyl-CoA. 2-Oxoglutarate + CoA + NAD+ <=> Succinyl-CoA + CO2 + NADH + H+ (R08549, EC 1.2.1.105). Catalysed by 2-oxoglutarate dehydrogenase E1 component: BWI95_12400; dihydrolipoyl dehydrogenase: BWI95_01720, BWI95_11225; 2-oxoglutarate dehydrogenase E2 component (dihydrolipoamide succinyltransferase): BWI95_12405.
- 4-Aminobutanoate <=> Succinate semialdehyde. 4-Aminobutanoate + 2-Oxoglutarate <=> Succinate semialdehyde + L-Glutamate (R01648, EC 2.6.1.19). Catalysed by 4-aminobutyrate aminotransferase: BWI95_09275.

Name of this pathway: Microbial metabolism in diverse environments - Kosakonia cowanii
KEGG pathway kco01120
Class: Pathway map
